A KEGG organism pathway
Organism: Corynebacterium diphtheriae C7 (beta) (Prokaryotes > Bacteria > Actinomycetota > Corynebacterium)
Genes are placed on KEGG's reference pathway by orthology. The organism may not use every step.

Reactions:
* Chorismate <=> Isochorismate (R01717, EC 5.4.4.2). Catalysed by isochorismate synthase: menF (CDC7B_1036).
* 2,3-Dihydroxybenzoate => Enterochelin. 6 ATP + 3 2,3-Dihydroxybenzoate + 3 L-Serine <=> Enterochelin + 6 AMP + 6 Diphosphate (R07644, EC 6.3.2.14). Catalysed by enterobactin synthetase component D / holo-[acyl-carrier protein] synthase: pptA (CDC7B_1475).

Other genes on the map:
* /: holo-[acyl-carrier protein] synthase [EC:6.3.2.14 2.7.8.7]
* irp2C (CDC7B_2042): putative siderophore biosynthetic protein [K12240; EC 6.2.1.69]
* CDC7B_2041: hypothetical protein [K12241]
* irp2E (CDC7B_2044): siderophore biosynthetic protein [K04783; EC 6.3.2.-]
* irp2F (CDC7B_2045): putative siderophore biosynthetic protein [K04784]

Name of this pathway: Biosynthesis of siderophore group nonribosomal peptides - Corynebacterium diphtheriae C7 (beta)
KEGG pathway cds01053
Class: Metabolism > Metabolism of terpenoids and polyketides
